Nocardia_farcinica_IFM_10152_SEED_model (yw595/SEED): Acetyl-CoA fermentation to Butyrate
Organism: Nocardia farcinica IFM 10152
3 reactions and 3 genes.

reaction | equation | compartment | EC | gene rule | PMID
rxn01451: (S)-3-Hydroxybutanoyl-CoA:NAD+ oxidoreductase | NAD + (S)-3-Hydroxybutyryl-CoA ⇌ NADH + H+ + Acetoacetyl-CoA | cytosol | 1.1.1.35 | peg.5024 | -
rxn02345: (S)-3-Hydroxybutanoyl-CoA 3-epimerase | (S)-3-Hydroxybutyryl-CoA ⇌ (R)-3-Hydroxybutanoyl-CoA | cytosol | 5.1.2.3 | peg.357 | -
rxn02168: (3R)-3-Hydroxybutanoyl-CoA hydro-lyase | (R)-3-Hydroxybutanoyl-CoA ⇌ H2O + Crotonyl-CoA | cytosol | 4.2.1.55 | peg.2747 | -